# Biosynthesis of cofactors - Pseudogemmobacter blasticus (part 1 of 2)
KEGG pathway rbl01240
Organism: Pseudogemmobacter blasticus (Prokaryotes > Bacteria > Alphaproteobacteria > Pseudogemmobacter)
Derived from the reference map by orthology, which does not show that the pathway is active here.
Class: Pathway map

Cobalamin biosynthesis, cobyrinate a,c-diamide => cobalamin (module M00122, complete in this genome)
(1) Cob(II)yrinate a,c diamide => Adenosyl cobyrinate a,c diamide. 2 ATP + 2 Cob(II)yrinate a,c diamide + [Reduced NADPH---hemoprotein reductase] <=> 2 Triphosphate + 2 Adenosyl cobyrinate a,c diamide + [Oxidized NADPH---hemoprotein reductase] (R12184, EC 2.5.1.17). Catalysed by cob(I)alamin adenosyltransferase: B6K69_12825; cob(I)alamin adenosyltransferase: B6K69_04455.
(2) Adenosyl cobyrinate a,c diamide => Adenosyl cobyrinate hexaamide. Adenosyl cobyrinate a,c diamide + 4 L-Glutamine + 4 ATP + 4 H2O <=> Adenosyl cobyrinate hexaamide + 4 L-Glutamate + 4 Orthophosphate + 4 ADP (R05225, EC 6.3.5.10). Catalysed by adenosylcobyric acid synthase: B6K69_04460, B6K69_12305, B6K69_12310.
(3) Adenosyl cobyrinate hexaamide => Adenosyl cobinamide. ATP + Adenosyl cobyrinate hexaamide + (R)-1-Aminopropan-2-ol <=> ADP + Orthophosphate + Adenosyl cobinamide (R07302, EC 6.3.1.10). Catalysed by cobalamin biosynthesis protein CobC: B6K69_04470; adenosylcobinamide-phosphate synthase: B6K69_12580.
(4) Adenosyl cobinamide => Adenosyl cobinamide phosphate. Adenosyl cobinamide + ATP <=> Adenosyl cobinamide phosphate + ADP (R05221, EC 2.7.1.156). Catalysed by adenosylcobinamide kinase / adenosylcobinamide-phosphate guanylyltransferase: B6K69_06655. Alternatively: Adenosyl cobinamide + GTP <=> Adenosyl cobinamide phosphate + GDP (R06558, EC 2.7.1.156). Catalysed by adenosylcobinamide kinase / adenosylcobinamide-phosphate guanylyltransferase: B6K69_06655.
- Alternative to steps 3-4: Adenosyl cobyrinate hexaamide => Adenosyl cobinamide phosphate. Adenosyl cobyrinate hexaamide + D-1-Aminopropan-2-ol O-phosphate + ATP <=> Adenosyl cobinamide phosphate + ADP + Orthophosphate (R06529, EC 6.3.1.10). Catalysed by cobalamin biosynthesis protein CobC: B6K69_04470; adenosylcobinamide-phosphate synthase: B6K69_12580.
(5) Adenosyl cobinamide phosphate => Adenosine-GDP-cobinamide. Adenosyl cobinamide phosphate + GTP <=> Adenosine-GDP-cobinamide + Diphosphate (R05222, EC 2.7.7.62). Catalysed by adenosylcobinamide kinase / adenosylcobinamide-phosphate guanylyltransferase: B6K69_06655.
(6) New starting compound: Dimethylbenzimidazole => N1-(5-Phospho-alpha-D-ribosyl)-5,6-dimethylbenzimidazole. Nicotinate D-ribonucleotide + Dimethylbenzimidazole <=> Nicotinate + N1-(5-Phospho-alpha-D-ribosyl)-5,6-dimethylbenzimidazole + H+ (R04148, EC 2.4.2.21). Catalysed by nicotinate-nucleotide--dimethylbenzimidazole phosphoribosyltransferase: B6K69_16705.
(7) N1-(5-Phospho-alpha-D-ribosyl)-5,6-dimethylbenzimidazole => alpha-Ribazole. N1-(5-Phospho-alpha-D-ribosyl)-5,6-dimethylbenzimidazole + H2O <=> alpha-Ribazole + Orthophosphate (R04594, EC 3.1.3.73). Catalysed by alpha-ribazole phosphatase: B6K69_06660.
(8) Adenosine-GDP-cobinamide + alpha-Ribazole => Cobamide coenzyme. Cobamide coenzyme + GMP <=> Adenosine-GDP-cobinamide + alpha-Ribazole (R05223, EC 2.7.8.26). Catalysed by adenosylcobinamide-GDP ribazoletransferase: B6K69_16700.

Pyrimidine ribonucleotide biosynthesis, UMP => UDP/UTP,CDP/CTP (module M00052, complete in this genome)
(1) UMP <=> UDP. ATP + UMP <=> ADP + UDP (R00158, EC 2.7.4.22). Catalysed by uridylate kinase: B6K69_03145.
(2) UDP <=> UTP. ATP + UDP <=> ADP + UTP (R00156, EC 2.7.4.6). Catalysed by nucleoside-diphosphate kinase: B6K69_01875.
(3) UTP => CTP. ATP + UTP + Ammonia <=> ADP + Orthophosphate + CTP (R00571, EC 6.3.4.2). Catalysed by CTP synthase: B6K69_16395. Alternatively: ATP + UTP + L-Glutamine + H2O <=> ADP + Orthophosphate + CTP + L-Glutamate (R00573, EC 6.3.4.2). Catalysed by CTP synthase: B6K69_16395.
(4) CTP <=> CDP. ATP + CDP <=> ADP + CTP (R00570, EC 2.7.4.6). Catalysed by nucleoside-diphosphate kinase: B6K69_01875.

Coenzyme A biosynthesis, pantothenate => CoA (module M00120, complete in this genome)
(1) Pantothenate => D-4'-Phosphopantothenate. ATP + Pantothenate <=> ADP + D-4'-Phosphopantothenate (R03018, EC 2.7.1.33). Catalysed by type III pantothenate kinase: B6K69_00525.
(2) D-4'-Phosphopantothenate => (R)-4'-Phosphopantothenoyl-L-cysteine. CTP + D-4'-Phosphopantothenate + L-Cysteine <=> CMP + Diphosphate + (R)-4'-Phosphopantothenoyl-L-cysteine (R04231, EC 6.3.2.5). Catalysed by phosphopantothenoylcysteine decarboxylase / phosphopantothenate---cysteine ligase: B6K69_06640.
(3) (R)-4'-Phosphopantothenoyl-L-cysteine => Pantetheine 4'-phosphate. (R)-4'-Phosphopantothenoyl-L-cysteine <=> Pantetheine 4'-phosphate + CO2 (R03269, EC 4.1.1.36). Catalysed by phosphopantothenoylcysteine decarboxylase / phosphopantothenate---cysteine ligase: B6K69_06640.
(4) Pantetheine 4'-phosphate => Dephospho-CoA. ATP + Pantetheine 4'-phosphate <=> Diphosphate + Dephospho-CoA (R03035, EC 2.7.7.3). Catalysed by pantetheine-phosphate adenylyltransferase: B6K69_02320.
(5) Dephospho-CoA => CoA. ATP + Dephospho-CoA <=> ADP + CoA (R00130, EC 2.7.1.24). Catalysed by dephospho-CoA kinase: B6K69_10925.

Molybdenum cofactor biosynthesis, GTP => molybdenum cofactor (module M00880, complete in this genome)
(1) GTP => (8S)-3',8-Cyclo-7,8-dihydroguanosine 5'-triphosphate. GTP + S-Adenosyl-L-methionine + Reduced acceptor <=> (8S)-3',8-Cyclo-7,8-dihydroguanosine 5'-triphosphate + 5'-Deoxyadenosine + L-Methionine + Acceptor (R09394, EC 4.1.99.22). Catalysed by GTP 3',8-cyclase: B6K69_00355.
(2) (8S)-3',8-Cyclo-7,8-dihydroguanosine 5'-triphosphate => Precursor Z. (8S)-3',8-Cyclo-7,8-dihydroguanosine 5'-triphosphate + H2O <=> Precursor Z + Diphosphate (R11372, EC 4.6.1.17). Catalysed by cyclic pyranopterin monophosphate synthase: B6K69_03795.
(3) Precursor Z => Molybdopterin. Precursor Z + 2 Thiocarboxy-[sulfur-carrier protein] <=> Molybdopterin + 2 Sulfur-carrier protein (R09395, EC 2.8.1.12). Catalysed by molybdopterin synthase catalytic subunit: B6K69_08755.
(4) Molybdopterin => Adenylated molybdopterin. ATP + Molybdopterin <=> Diphosphate + Adenylated molybdopterin (R09726, EC 2.7.7.75). Catalysed by molybdopterin adenylyltransferase: B6K69_14115.
(5) Adenylated molybdopterin => Molybdoenzyme molybdenum cofactor. Adenylated molybdopterin + Molybdate <=> Molybdoenzyme molybdenum cofactor + AMP + H2O (R09735, EC 2.10.1.1). Catalysed by molybdopterin molybdotransferase: B6K69_03800.

Adenine ribonucleotide biosynthesis, IMP => ADP,ATP (module M00049, complete in this genome)
(1) IMP => N6-(1,2-Dicarboxyethyl)-AMP. GTP + IMP + L-Aspartate <=> GDP + Orthophosphate + N6-(1,2-Dicarboxyethyl)-AMP (R01135, EC 6.3.4.4). Catalysed by adenylosuccinate synthase: B6K69_16425.
(2) N6-(1,2-Dicarboxyethyl)-AMP => AMP. N6-(1,2-Dicarboxyethyl)-AMP <=> Fumarate + AMP (R01083, EC 4.3.2.2). Catalysed by adenylosuccinate lyase: B6K69_00770.
(3) AMP => ADP. ATP + AMP <=> 2 ADP (R00127, EC 2.7.4.3). Catalysed by adenylate kinase: B6K69_07120, B6K69_08185.
(4) ADP => ATP. ATP + NDP <=> ADP + Nucleoside triphosphate (R00331, EC 2.7.4.6). Catalysed by nucleoside-diphosphate kinase: B6K69_01875.

C1-unit interconversion, prokaryotes (module M00140, complete in this genome)
(1) Tetrahydrofolate => 5,10-Methylenetetrahydrofolate. 5,10-Methylenetetrahydrofolate + Glycine + H2O <=> Tetrahydrofolate + L-Serine (R00945, EC 2.1.2.1). Catalysed by glycine hydroxymethyltransferase: B6K69_07555, glyA (B6K69_14815).
(2) 5,10-Methylenetetrahydrofolate <=> 5,10-Methenyltetrahydrofolate. 5,10-Methylenetetrahydrofolate + NADP+ <=> 5,10-Methenyltetrahydrofolate + NADPH (R01220, EC 1.5.1.5). Catalysed by methylenetetrahydrofolate dehydrogenase (NADP+) / methenyltetrahydrofolate cyclohydrolase: B6K69_14330, B6K69_14335.
(3) 5,10-Methenyltetrahydrofolate <=> 10-Formyltetrahydrofolate. 5,10-Methenyltetrahydrofolate + H2O <=> 10-Formyltetrahydrofolate + H+ (R01655, EC 3.5.4.9). Catalysed by methylenetetrahydrofolate dehydrogenase (NADP+) / methenyltetrahydrofolate cyclohydrolase: B6K69_14330, B6K69_14335.
(4) 10-Formyltetrahydrofolate => Tetrahydrofolate. Tetrahydrofolate + Formate + ATP <=> ADP + Orthophosphate + 10-Formyltetrahydrofolate (R00943, EC 6.3.4.3). Catalysed by formate--tetrahydrofolate ligase: B6K69_14320.

Lipoic acid biosynthesis, plants and bacteria, octanoyl-ACP => dihydrolipoyl-E2/H (module M00881, complete in this genome)
(1) Octanoyl-[acp] => [Lipoyl-carrier protein E2]-N6-octanoyl-L-lysine. Octanoyl-[acp] + Lipoyl-carrier protein E2 <=> [Lipoyl-carrier protein E2]-N6-octanoyl-L-lysine + Acyl-carrier protein (R12427, EC 2.3.1.181). Catalysed by lipoyl(octanoyl) transferase: B6K69_16850.
(2) [Lipoyl-carrier protein E2]-N6-octanoyl-L-lysine => Enzyme N6-(dihydrolipoyl)lysine. [Lipoyl-carrier protein E2]-N6-octanoyl-L-lysine + [Fe-S] cluster scaffold protein carrying a [4Fe-4S]2+ cluster + 2 S-Adenosyl-L-methionine + 2 Reduced [2Fe-2S] ferredoxin + 8 H+ <=> Enzyme N6-(dihydrolipoyl)lysine + [Fe-S] cluster scaffold protein + 2 Hydrogen sulfide + 4 Fe2+ + 2 L-Methionine + 2 5'-Deoxyadenosine + 2 Oxidized [2Fe-2S] ferredoxin (R12423, EC 2.8.1.8). Catalysed by lipoyl synthase: B6K69_02195.
(3) From the substrate of step 1: Octanoyl-[acp] => [Glycine cleavage system H]-N6-octanoyl-L-lysine. Octanoyl-[acp] + Glycine cleavage system H <=> [Glycine cleavage system H]-N6-octanoyl-L-lysine + Acyl-carrier protein (R12428, EC 2.3.1.181). Catalysed by lipoyl(octanoyl) transferase: B6K69_16850.
(4) [Glycine cleavage system H]-N6-octanoyl-L-lysine => Dihydrolipoylprotein. [Glycine cleavage system H]-N6-octanoyl-L-lysine + [Fe-S] cluster scaffold protein carrying a [4Fe-4S]2+ cluster + 2 S-Adenosyl-L-methionine + 2 Reduced [2Fe-2S] ferredoxin + 8 H+ <=> Dihydrolipoylprotein + [Fe-S] cluster scaffold protein + 2 Hydrogen sulfide + 4 Fe2+ + 2 L-Methionine + 2 5'-Deoxyadenosine + 2 Oxidized [2Fe-2S] ferredoxin (R12424, EC 2.8.1.8). Catalysed by lipoyl synthase: B6K69_02195.

Glutathione biosynthesis, glutamate => glutathione (module M00118, complete in this genome)
(1) L-Glutamate => gamma-L-Glutamyl-L-cysteine. ATP + L-Glutamate + L-Cysteine <=> ADP + Orthophosphate + gamma-L-Glutamyl-L-cysteine (R00894, EC 6.3.2.2). Catalysed by glutamate---cysteine ligase: B6K69_14065.
(2) gamma-L-Glutamyl-L-cysteine => Glutathione. ATP + gamma-L-Glutamyl-L-cysteine + Glycine <=> ADP + Orthophosphate + Glutathione (R00497, EC 6.3.2.3). Catalysed by glutathione synthase: B6K69_06680.

Heme biosynthesis, plants and bacteria, glutamate => heme (module M00121, partly present)
(1) L-Glutamate => L-Glutamyl-tRNA(Glu). tRNA(Glu) + L-Glutamate + ATP <=> L-Glutamyl-tRNA(Glu) + Diphosphate + AMP (R05578, EC 6.1.1.17). Catalysed by glutamyl-tRNA synthetase: B6K69_03815, B6K69_06375.
(2) L-Glutamyl-tRNA(Glu) => (S)-4-Amino-5-oxopentanoate. Reaction R04109. No gene is listed for this step.
(3) (S)-4-Amino-5-oxopentanoate => 5-Aminolevulinate. 5-Aminolevulinate <=> (S)-4-Amino-5-oxopentanoate (R02272, EC 5.4.3.8). Catalysed by glutamate-1-semialdehyde 2,1-aminomutase: B6K69_13345, B6K69_14730.
(4) 5-Aminolevulinate => Porphobilinogen. 2 5-Aminolevulinate <=> Porphobilinogen + 2 H2O (R00036, EC 4.2.1.24). Catalysed by porphobilinogen synthase: B6K69_02085.
(5) Porphobilinogen => Hydroxymethylbilane. 4 Porphobilinogen + H2O <=> Hydroxymethylbilane + 4 Ammonia (R00084, EC 2.5.1.61). Catalysed by hydroxymethylbilane synthase: B6K69_13075.
(6) Hydroxymethylbilane => Uroporphyrinogen III. Hydroxymethylbilane <=> Uroporphyrinogen III + H2O (R03165, EC 4.2.1.75). Catalysed by uroporphyrinogen-III synthase: B6K69_10385.
(7) Uroporphyrinogen III => Coproporphyrinogen III. Uroporphyrinogen III <=> Coproporphyrinogen III + 4 CO2 (R03197, EC 4.1.1.37). Catalysed by uroporphyrinogen decarboxylase: B6K69_13070.
(8) Coproporphyrinogen III => Protoporphyrinogen IX. Coproporphyrinogen III + Oxygen <=> Protoporphyrinogen IX + 2 CO2 + 2 H2O (R03220, EC 1.3.3.3). Catalysed by coproporphyrinogen III oxidase: B6K69_15145. Alternatively: Coproporphyrinogen III + 2 S-Adenosyl-L-methionine <=> Protoporphyrinogen IX + 2 CO2 + 2 L-Methionine + 2 5'-Deoxyadenosine (R06895, EC 1.3.98.3). Catalysed by oxygen-independent coproporphyrinogen III oxidase: B6K69_08265.
(9) Protoporphyrinogen IX => Protoporphyrin. Protoporphyrinogen IX + 3 Acceptor <=> Protoporphyrin + 3 Reduced acceptor (R12605, EC 1.3.99.-). Catalysed by protoporphyrinogen IX oxidase: B6K69_10910.
(10) Protoporphyrin => Heme. Protoporphyrin + Fe2+ <=> Heme + 2 H+ (R00310, EC 4.98.1.1). Catalysed by protoporphyrin/coproporphyrin ferrochelatase: B6K69_10750.

Cobalamin biosynthesis, aerobic, uroporphyrinogen III => precorrin 2 => cobyrinate a,c-diamide (module M00925, partly present)
(1) Uroporphyrinogen III => Precorrin 2. 2 S-Adenosyl-L-methionine + Uroporphyrinogen III <=> 2 S-Adenosyl-L-homocysteine + Precorrin 2 (R03194, EC 2.1.1.107). Catalysed by uroporphyrin-III C-methyltransferase: B6K69_03245, B6K69_04400.
(2) Precorrin 2 => Precorrin 3A. S-Adenosyl-L-methionine + Precorrin 2 <=> S-Adenosyl-L-homocysteine + Precorrin 3A + H+ (R03948, EC 2.1.1.130). Catalysed by precorrin-2/cobalt-factor-2 C20-methyltransferase: B6K69_04430.
(3) Precorrin 3A => Precorrin 3B. Reaction R05217. No gene is listed for this step.
(4) Precorrin 3B => Precorrin 4. S-Adenosyl-L-methionine + Precorrin 3B <=> S-Adenosyl-L-homocysteine + Precorrin 4 (R05180, EC 2.1.1.131). Catalysed by precorrin-3B C17-methyltransferase / cobalt-factor III methyltransferase: B6K69_04425.
(5) Precorrin 4 => Precorrin 5. S-Adenosyl-L-methionine + Precorrin 4 <=> S-Adenosyl-L-homocysteine + Precorrin 5 (R05181, EC 2.1.1.133). Catalysed by precorrin-4/cobalt-precorrin-4 C11-methyltransferase: B6K69_04405.
(6) Precorrin 5 => Precorrin 6X. Precorrin 6X + Acetate + S-Adenosyl-L-homocysteine <=> Precorrin 5 + S-Adenosyl-L-methionine + H2O (R05219, EC 2.1.1.152). Catalysed by precorrin-6A synthase: B6K69_04395.
(7) Precorrin 6X => Precorrin 6Y. Precorrin 6Y + NADP+ <=> Precorrin 6X + NADPH + H+ (R05150, EC 1.3.1.54). Catalysed by precorrin-6A/cobalt-precorrin-6A reductase: B6K69_04420.
(8) Precorrin 6Y => Precorrin 8X. 2 S-Adenosyl-L-methionine + Precorrin 6Y <=> 2 S-Adenosyl-L-homocysteine + Precorrin 8X + CO2 (R05149, EC 2.1.1.132). Catalysed by precorrin-6B C5,15-methyltransferase / cobalt-precorrin-6B C5,C15-methyltransferase: B6K69_04415.
(9) Precorrin 8X <=> Hydrogenobyrinate (R05177, EC 5.4.99.61). Catalysed by precorrin-8X/cobalt-precorrin-8 methylmutase: cobH (B6K69_04435).
(10) Hydrogenobyrinate => Hydrogenobyrinate a,c diamide. Hydrogenobyrinate + 2 L-Glutamine + 2 ATP + 2 H2O <=> Hydrogenobyrinate a,c diamide + 2 Orthophosphate + 2 L-Glutamate + 2 ADP (R05224, EC 6.3.5.9). Catalysed by cobyrinic acid a,c-diamide synthase: B6K69_12315.
(11) Hydrogenobyrinate a,c diamide => Cob(II)yrinate a,c diamide. Hydrogenobyrinate a,c diamide + Cobalt ion + ATP + H2O <=> Cob(II)yrinate a,c diamide + Orthophosphate + ADP + H+ (R05227, EC 6.6.1.2). Catalysed by cobaltochelatase CobN: B6K69_04440; cobaltochelatase CobS: B6K69_04935; cobaltochelatase CobT: B6K69_04945.

Cobalamin biosynthesis, anaerobic, uroporphyrinogen III => sirohydrochlorin => cobyrinate a,c-diamide (module M00924, partly present)
(1) Uroporphyrinogen III => Precorrin 2. Reaction R03194 (B6K69_03245, B6K69_04400), as in step 1 of module M00925.
(2) Precorrin 2 => Sirohydrochlorin. Reaction R03947. No gene is listed for this step.
(3) Sirohydrochlorin => Cobalt-sirohydrochlorin. Reaction R05807. No gene is listed for this step.
(4) Cobalt-sirohydrochlorin => Cobalt-factor III. Cobalt-sirohydrochlorin + S-Adenosyl-L-methionine <=> Cobalt-factor III + S-Adenosyl-L-homocysteine (R05808, EC 2.1.1.151). Catalysed by precorrin-2/cobalt-factor-2 C20-methyltransferase: B6K69_04430.
(5) Cobalt-factor III => Cobalt-precorrin 4. S-Adenosyl-L-methionine + Cobalt-factor III + Reduced acceptor <=> S-Adenosyl-L-homocysteine + Cobalt-precorrin 4 + Acceptor (R11580, EC 2.1.1.272). Catalysed by precorrin-3B C17-methyltransferase / cobalt-factor III methyltransferase: B6K69_04425.
(6) Cobalt-precorrin 4 => Cobalt-precorrin 5A. Cobalt-precorrin 4 + S-Adenosyl-L-methionine <=> Cobalt-precorrin 5A + S-Adenosyl-L-homocysteine (R05810, EC 2.1.1.271). Catalysed by precorrin-4/cobalt-precorrin-4 C11-methyltransferase: B6K69_04405.
(7) Cobalt-precorrin 5A => Cobalt-precorrin 5B. Cobalt-precorrin 5A + H2O <=> Cobalt-precorrin 5B + Acetaldehyde (R07772, EC 3.7.1.12). Catalysed by cobalt-precorrin 5A hydrolase: B6K69_04410.
(8) Cobalt-precorrin 5B => Cobalt-precorrin 6. Reaction R07773. No gene is listed for this step.
(9) Cobalt-precorrin 6 => Cobalt-dihydro-precorrin 6. Cobalt-precorrin 6 + NADH + H+ <=> Cobalt-dihydro-precorrin 6 + NAD+ (R05812, EC 1.3.1.106). Catalysed by precorrin-6A/cobalt-precorrin-6A reductase: B6K69_04420.
(10) Cobalt-dihydro-precorrin 6 => Cobalt-precorrin 7. Cobalt-dihydro-precorrin 6 + S-Adenosyl-L-methionine <=> Cobalt-precorrin 7 + S-Adenosyl-L-homocysteine + CO2 (R07774, EC 2.1.1.196). Catalysed by precorrin-6B C5,15-methyltransferase / cobalt-precorrin-6B C5,C15-methyltransferase: B6K69_04415.
(11) Cobalt-precorrin 7 => Cobalt-precorrin 8. Cobalt-precorrin 7 + S-Adenosyl-L-methionine <=> Cobalt-precorrin 8 + S-Adenosyl-L-homocysteine (R07775, EC 2.1.1.289). Catalysed by precorrin-6B C5,15-methyltransferase / cobalt-precorrin-6B C5,C15-methyltransferase: B6K69_04415.
(12) Cobalt-precorrin 8 <=> Cobyrinate (R05814, EC 5.4.99.60). Catalysed by precorrin-8X/cobalt-precorrin-8 methylmutase: cobH.
(13) Cobyrinate => Cob(II)yrinate a,c diamide. Cobyrinate + 2 L-Glutamine + 2 ATP + 2 H2O <=> Cob(II)yrinate a,c diamide + 2 L-Glutamate + 2 ADP + 2 Orthophosphate (R05815, EC 6.3.5.11). Catalysed by cobyrinic acid a,c-diamide synthase: B6K69_12315.

Riboflavin biosynthesis, plants and bacteria, GTP => riboflavin/FMN/FAD (module M00125, partly present)
(1) GTP => 2,5-Diamino-6-(5-phospho-D-ribosylamino)pyrimidin-4(3H)-one. GTP + 4 H2O <=> Formate + 2,5-Diamino-6-(5-phospho-D-ribosylamino)pyrimidin-4(3H)-one + 2 Orthophosphate (R00425, EC 3.5.4.25). Catalysed by GTP cyclohydrolase II: B6K69_09725; 3,4-dihydroxy 2-butanone 4-phosphate synthase / GTP cyclohydrolase II: B6K69_16695.
(2) 2,5-Diamino-6-(5-phospho-D-ribosylamino)pyrimidin-4(3H)-one => 5-Amino-6-(5'-phosphoribosylamino)uracil. 2,5-Diamino-6-(5-phospho-D-ribosylamino)pyrimidin-4(3H)-one + H2O <=> 5-Amino-6-(5'-phosphoribosylamino)uracil + Ammonia (R03459, EC 3.5.4.26). Catalysed by diaminohydroxyphosphoribosylaminopyrimidine deaminase / 5-amino-6-(5-phosphoribosylamino)uracil reductase: B6K69_17055.
(3) 5-Amino-6-(5'-phosphoribosylamino)uracil => 5-Amino-6-(5'-phospho-D-ribitylamino)uracil. 5-Amino-6-(5'-phospho-D-ribitylamino)uracil + NADP+ <=> 5-Amino-6-(5'-phosphoribosylamino)uracil + NADPH + H+ (R03458, EC 1.1.1.193). Catalysed by diaminohydroxyphosphoribosylaminopyrimidine deaminase / 5-amino-6-(5-phosphoribosylamino)uracil reductase: B6K69_17055.
(4) 5-Amino-6-(5'-phospho-D-ribitylamino)uracil => 5-Amino-6-(1-D-ribitylamino)uracil. Reaction R07280. No gene is listed for this step.
(5) New starting compound: D-Ribulose 5-phosphate => L-3,4-Dihydroxybutan-2-one 4-phosphate. D-Ribulose 5-phosphate <=> L-3,4-Dihydroxybutan-2-one 4-phosphate + Formate (R07281, EC 4.1.99.12). Catalysed by 3,4-dihydroxy 2-butanone 4-phosphate synthase / GTP cyclohydrolase II: B6K69_16695.
(6) 5-Amino-6-(1-D-ribitylamino)uracil + L-3,4-Dihydroxybutan-2-one 4-phosphate => 6,7-Dimethyl-8-(D-ribityl)lumazine. 5-Amino-6-(1-D-ribitylamino)uracil + L-3,4-Dihydroxybutan-2-one 4-phosphate <=> 6,7-Dimethyl-8-(D-ribityl)lumazine + 2 H2O + Orthophosphate (R04457, EC 2.5.1.78). Catalysed by 6,7-dimethyl-8-ribityllumazine synthase: B6K69_16690.
(7) 6,7-Dimethyl-8-(D-ribityl)lumazine => Riboflavin. 2 6,7-Dimethyl-8-(D-ribityl)lumazine <=> Riboflavin + 5-Amino-6-(1-D-ribitylamino)uracil (R00066, EC 2.5.1.9). Catalysed by riboflavin synthase: B6K69_16635.
